# Cardiolipin Biosynthesis CL(a-13:0/i-24:0/i-22:0/i-13:0) (SMP0049094, PW050002)

Organism: Homo sapiens
Category: Disease

## Description
Cardiolipin (CL) is an important component of the inner mitochondrial membrane where it constitutes about 20% of the total lipid composition. It is essential for the optimal function of numerous enzymes that are involved in mitochondrial energy metabolism. (Wikipedia) Cardiolipin biosynthesis occurs mainly in the mitochondria, but there also exists an alternative synthesis route for CDP-diacylglycerol that takes place in the endoplasmic reticulum. This second route may supplement this pathway. All membrane-localized enzymes are coloured dark green in the image. First, dihydroxyacetone phosphate (or glycerone phosphate) from glycolysis is used by the cytosolic enzyme glycerol-3-phosphate dehydrogenase [NAD(+)] to synthesize sn-glycerol 3-phosphate. Second, the mitochondrial outer membrane enzyme glycerol-3-phosphate acyltransferase esterifies an acyl-group to the sn-1 position of sn-glycerol 3-phosphate to form 1-acyl-sn-glycerol 3-phosphate (lysophosphatidic acid or LPA). Third, the enzyme 1-acyl-sn-glycerol-3-phosphate acyltransferase converts LPA into phosphatidic acid (PA or 1,2-diacyl-sn-glycerol 3-phosphate) by esterifying an acyl-group to the sn-2 position of the glycerol backbone. PA is then transferred to the inner mitochondrial membrane to continue cardiolipin synthesis. Fourth, magnesium-dependent phosphatidate cytidylyltransferase catalyzes the conversion of PA into CDP-diacylglycerol. Fifth, CDP-diacylglycerol--glycerol-3-phosphate 3-phosphatidyltransferase synthesizes phosphatidylglycerophosphate (PGP). Sixth, phosphatidylglycerophosphatase and protein-tyrosine phosphatase dephosphorylates PGP to form phosphatidylglycerol (PG). Last, cardiolipin synthase catalyzes the synthesis of cardiolipin by transferring a phosphatidyl group from a second CDP-diacylglycerol to PG. It requires a divalent metal cation cofactor. Newly synthesized cardiolipins undergo remodeling, a process carried out by the enzyme tafazzin. A mutated tafazzin gene disrupts this post-synthetic remodeling and causes Barth syndrome (BTHS), an X-linked human disease (PMID: 16973164). BTHS patients seem to lack acyl specificity and consequently, many potential cardiolipin species can exist (PMID: 16226238).

## Reactions and transport
1. NADH + Dihydroxyacetone phosphate + Hydrogen Ion => NAD + Glycerol 3-phosphate; catalysed by Glycerol-3-phosphate dehydrogenase [NAD(+)], cytoplasmic (GPD1)
2. Anteisotridecanoyl-CoA + Glycerol 3-phosphate => Coenzyme A + LPA(a-13:0/0:0); catalysed by Glycerol-3-phosphate acyltransferase 1, mitochondrial (GPAM)
3. Isotetracosanoyl-CoA + LPA(a-13:0/0:0) => Coenzyme A + PA(a-13:0/i-24:0); catalysed by 1-acyl-sn-glycerol-3-phosphate acyltransferase epsilon (AGPAT5)
4. PA(a-13:0/i-24:0) + Cytidine triphosphate => CDP-DG(a-13:0/i-24:0) + Pyrophosphate; catalysed by Phosphatidate cytidylyltransferase 2 (CDS2); EC 2.7.7.41
5. CDP-DG(a-13:0/i-24:0) + Glycerol 3-phosphate => Cytidine monophosphate + PGP(a-13:0/i-24:0); catalysed by CDP-diacylglycerol--glycerol-3-phosphate 3-phosphatidyltransferase, mitochondrial (PGS1); EC 2.7.8.5
6. Water + PGP(a-13:0/i-24:0) => PG(a-13:0/i-24:0) + Phosphate; catalysed by Phosphatidylglycerophosphatase and protein-tyrosine phosphatase 1 (PTPMT1)
7. CDP-DG(i-22:0/i-13:0) + PG(a-13:0/i-24:0) => Cytidine monophosphate + CL(a-13:0/i-24:0/i-22:0/i-13:0); catalysed by Cardiolipin synthase (CRLS1)

## Linked pathways
Glycolysis via Dihydroxyacetone phosphate

## Proteins
Phosphatidate cytidylyltransferase 2 (CDS2, O95674); Cardiolipin synthase (CRLS1, Q9UJA2); CDP-diacylglycerol--glycerol-3-phosphate 3-phosphatidyltransferase, mitochondrial (PGS1, Q32NB8); Glycerol-3-phosphate acyltransferase 1, mitochondrial (GPAM, Q9HCL2); Glycerol-3-phosphate dehydrogenase [NAD(+)], cytoplasmic (GPD1, P21695); Phosphatidylglycerophosphatase and protein-tyrosine phosphatase 1 (PTPMT1, Q8WUK0); 1-acyl-sn-glycerol-3-phosphate acyltransferase epsilon (AGPAT5, Q9NUQ2)

## Metabolites
Anteisotridecanoyl-CoA; CDP-DG(a-13:0/i-24:0); CDP-DG(i-22:0/i-13:0); CL(a-13:0/i-24:0/i-22:0/i-13:0); Coenzyme A; Cytidine monophosphate; Cytidine triphosphate; Dihydroxyacetone phosphate; Glycerol 3-phosphate; Hydrogen Ion; Isotetracosanoyl-CoA; LPA(a-13:0/0:0); NAD; NADH; PA(a-13:0/i-24:0); PG(a-13:0/i-24:0); PGP(a-13:0/i-24:0); Phosphate; Pyrophosphate; Water

## References
PMID 16678169, PMID 21173190, PMID 22409430, PMID 18238778, PMID 16460752, PMID 24549054, PMID 7772607, PMID 14702039, PMID 17974005